Pyruvate metabolism in Clostridium butyricum 60E 3
Subsystem of AGORA2 Clostridium butyricum 60E 3, a genome-scale metabolic model of Clostridium butyricum 60E 3, version 2.01. It holds 25 reactions and 50 genes.

- Aminoacetaldehyde + H2O + NAD+ <-> Glycine + 2 H+ + NADH in the cytosol. aldehyde dehydrogenase (aminoacetaldehyde, nad[c]) (EC 1.2.1.3), encoded by HMPREF1084_RS07850.
- (R)-Acetoin <-> (S)-Acetoin in the cytosol. (R)-Acetoin racemase, encoded by HMPREF1084_RS02760 or HMPREF1084_RS09970 or WP_002581058.1 or WP_002579586.1.
- NAD+ + (S)-2-Hydroxyglutarate <-> 2-Oxoglutarate + H+ + NADH in the cytosol. (S)-alpha-hydroxyglutarate dehydrogenase, encoded by FF104_RS00870.
- D-Glyceraldehyde + H+ + NADH <-> Glycerol + NAD+ in the cytosol. alcohol dehydrogenase (glycerol) (EC 1.1.1.1), encoded by HMPREF1084_RS19595 or HMPREF1084_RS20415.
- H+ + NADH + Propanal <-> NAD+ + 1-Propanol in the cytosol. alcohol dehydrogenase Propanal, encoded by HMPREF1084_RS12680 or HMPREF1084_RS03680 or WP_002581611.1.
- glycerone + Phosphoenolpyruvate -> Dihydroxyacetone phosphate + Pyruvate in the cytosol. Dihydroxyacetone phosphotransferase (EC 2.7.1.121), encoded by (HMPREF1084_RS15020 or HMPREF1084_RS12705) or (HMPREF1084_RS12705 or HMPREF1084_RS15020) or (HMPREF1084_RS15025 or HMPREF1084_RS12710) or (HMPREF1084_RS15030 or HMPREF1084_RS12715).
- Dihydroxyacetone phosphate -> methylglyoxal + phosphate in the cytosol. Methylglyoxal Synthase (EC 4.2.3.3), encoded by mgsA or HMPREF1084_RS20175.
- Reduced glutathione + methylglyoxal -> (R)-S-lactoylglutathionate(1-) in the cytosol. Lactoylglutathione Lyase (EC 4.4.1.5), encoded by HMPREF1084_RS04275 or WP_002579893.1.
- Acetylenedicarboxylate + H2O + H+ <-> CO2 + Pyruvate in the cytosol. acetylenedicarboxylate carboxy-lyase (pyruvate-forming), encoded by WP_002581027.1.
- D-lactate + NAD+ <-> H+ + NADH + Pyruvate in the cytosol. D-Lactate Dehydrogenase (EC 1.1.1.28), encoded by HMPREF1084_RS05420 or HMPREF1084_RS05420.
- CoA + Pyruvate -> Acetyl-CoA + Formate in the cytosol. pyruvate formate lyase (EC 2.3.1.54), encoded by (HMPREF1084_RS12520 or HMPREF1084_RS12690 or HMPREF1084_RS02075) or (HMPREF1084_RS02080 or HMPREF1084_RS12685 or HMPREF1084_RS12515).
- Acetaldehyde + CoA + NAD+ <-> Acetyl-CoA + H+ + NADH in the cytosol. acetaldehyde dehydrogenase (acetylating) (EC 1.2.1.10), encoded by HMPREF1084_RS19595.
- Acetyl-CoA + Carboxybiotin-carboxyl-carrier protein -> Holocarboxylase (biotin covalent bound to Lys residue of apoC) + Malonyl-CoA in the cytosol. Acetyl-CoA:carbon-dioxide ligase (ADP-forming) (EC 6.4.1.2), encoded by HMPREF1084_RS02450 and HMPREF1084_RS02455.
- Acetyl-CoA + CO2 + Reduced ferredoxin <-> CoA + Oxidized ferredoxin + H+ + Pyruvate in the cytosol. Pyruvate-flavodoxin oxidoreductase (EC 1.2.7.-) (EC 1.2.7.1), encoded by HMPREF1084_RS14775 or HMPREF1084_RS06935 or HMPREF1084_RS05675.
- Acetyl-CoA + phosphate <-> Acetyl phosphate + CoA in the cytosol. phosphotransacetylase (EC 2.3.1.8), encoded by HMPREF1084_RS02820 or pta.
- Acetate + ATP <-> Acetyl phosphate + ADP in the cytosol. acetate kinase (EC 2.7.2.1), encoded by WP_002579599.1 or HMPREF1084_RS02825.
- Acetyl phosphate + H2O -> Acetate + H+ + phosphate in the cytosol. acylphosphatase (2) (EC 3.6.1.7), encoded by HMPREF1084_RS01520.
- 2 Ferricytochrome c + D-lactate -> 2 Ferrocytochrome C + 2 H+ + Pyruvate in the cytosol. D-Lactate dehydrogenase irreversible (EC 1.1.2.4, 1.1.2.5), encoded by HMPREF1084_RS05420.
- enol-Oxaloacetate <-> Acetylenedicarboxylate + H2O in the cytosol. 2-Hydroxyethylenedicarboxylate hydro-lyase, encoded by WP_002581027.1.
- L-lactate -> Acetaldehyde + Formate in the cytosol. S lactate acetaldehyde lyase formate forming, encoded by HMPREF1084_RS10585 or HMPREF1084_RS13220.
- D-lactate + Ubiquinone-8 -> Pyruvate + Ubiquinol-8 in the cytosol. D-lactate dehydrogenase (EC 1.1.2.4), encoded by HMPREF1084_RS05420.
- 2 Ferricytochrome c + L-lactate -> 2 Ferrocytochrome C + 2 H+ + Pyruvate in the cytosol. L-Lactate dehydrogenase, irreversible, encoded by WP_002581802.1 or HMPREF1084_RS02095 or HMPREF1084_RS00945 or FF104_RS03185 or HMPREF1084_RS04770 or HMPREF1084_RS13625 or FF104_RS07790 or FF104_RS04860.
- L-lactate + Ubiquinone-8 -> Pyruvate + Ubiquinol-8 in the cytosol. L-Lactate dehydrogenase (ubiquinone) (EC 1.1.2.3), encoded by FF104_RS04860 or FF104_RS07790 or HMPREF1084_RS13625 or FF104_RS03185 or HMPREF1084_RS04770 or HMPREF1084_RS00945 or WP_002581802.1 or HMPREF1084_RS02095.
- L-lactate + Menaquinone 8 -> Menaquinol 8 + Pyruvate in the cytosol. L-Lactate dehydrogenase (menaquinone) (EC 1.1.2.3), encoded by FF104_RS04860 or FF104_RS07790 or HMPREF1084_RS13625 or FF104_RS03185 or HMPREF1084_RS04770 or HMPREF1084_RS00945 or WP_002581802.1 or HMPREF1084_RS02095.
- L-malate + NADP+ -> CO2 + NADPH + Pyruvate in the cytosol. Malic Enzyme (NADP) (EC 1.1.1.40), encoded by HMPREF1084_RS19040.